A KEGG organism pathway
Organism: Staphylococcus aureus subsp. aureus HO 5096 0412 (MRSA) (Prokaryotes > Bacteria > Bacilli > Staphylococcus)
Projected from a reference pathway through KEGG orthologs, so not all of it need apply to this organism.

Reactions:
  Acetyl-CoA => Acetoacetyl-CoA. 2 Acetyl-CoA <=> CoA + Acetoacetyl-CoA (R00238, EC 2.3.1.9). Catalysed by acetyl-CoA C-acetyltransferase: thl (SAEMRSA15_03090), SAEMRSA15_05030.
  2-Phosphoglycolate => Glycolate. 2-Phosphoglycolate + H2O <=> Glycolate + Orthophosphate (R01334, EC 3.1.3.18). Catalysed by phosphoglycolate phosphatase: SAEMRSA15_04820, SAEMRSA15_04990.
  Hydrogen peroxide => Oxygen. 2 Hydrogen peroxide <=> Oxygen + 2 H2O (R00009, EC 1.11.1.6). Catalysed by catalase: SAEMRSA15_11810.
  Glycine => L-Serine. 5,10-Methylenetetrahydrofolate + Glycine + H2O <=> Tetrahydrofolate + L-Serine (R00945, EC 2.1.2.1). Catalysed by glycine hydroxymethyltransferase: glyA (SAEMRSA15_20210).
  Hydroxypyruvate => D-Glycerate. D-Glycerate + NAD+ <=> Hydroxypyruvate + NADH + H+ (R01388, EC 1.1.1.26). Catalysed by glyoxylate reductase: SAEMRSA15_07600.
  Glycine => Ammonia. Glycine + Tetrahydrofolate + NAD+ <=> 5,10-Methylenetetrahydrofolate + Ammonia + CO2 + NADH + H+ (R01221, EC 1.4.1.27). Catalysed by glycine cleavage system P protein (glycine dehydrogenase) subunit 1: SAEMRSA15_14560; glycine cleavage system P protein (glycine dehydrogenase) subunit 2: SAEMRSA15_14550; dihydrolipoyl dehydrogenase: pdhD (SAEMRSA15_09260), bfmBC (SAEMRSA15_14390); glycine cleavage system T protein (aminomethyltransferase): gcvT (SAEMRSA15_14570); glycine cleavage system H protein: gcvH (SAEMRSA15_07350).
  Acetyl-CoA + Oxaloacetate <=> Citrate. Citrate + CoA <=> Acetyl-CoA + H2O + Oxaloacetate (R00351, EC 2.3.3.5). Catalysed by 2-methylcitrate synthase: citZ (SAEMRSA15_16050).
  Citrate <=> cis-Aconitate. Citrate <=> cis-Aconitate + H2O (R01325, EC 4.2.1.3). Catalysed by aconitate hydratase A / 2-methylisocitrate dehydratase: citB (SAEMRSA15_11960).
  cis-Aconitate <=> Isocitrate. Isocitrate <=> cis-Aconitate + H2O (R01900, EC 4.2.1.3). Catalysed by aconitate hydratase A / 2-methylisocitrate dehydratase: citB.
  Formate <=> CO2. Formate + NAD+ <=> H+ + CO2 + NADH (R00519, EC 1.17.1.9). Catalysed by formate dehydrogenase major subunit: SAEMRSA15_22070.
  Glycolate <=> Glyoxylate. Glycolate + NAD+ <=> Glyoxylate + NADH + H+ (R00717, EC 1.1.1.26). Catalysed by glyoxylate reductase: SAEMRSA15_07600.
  L-Glutamate => L-Glutamine. ATP + L-Glutamate + Ammonia <=> ADP + Orthophosphate + L-Glutamine (R00253, EC 6.3.1.2). Catalysed by glutamine synthetase: glnA (SAEMRSA15_11430).
  D-Glycerate => 2-Phospho-D-glycerate. D-Glycerate + ATP <=> 2-Phospho-D-glycerate + ADP (R08572, EC 2.7.1.165). Catalysed by glycerate 2-kinase: SAEMRSA15_06680, SAEMRSA15_23320.
  Acetate => Acetyl-CoA. ATP + Acetate + CoA <=> AMP + Diphosphate + Acetyl-CoA (R00235, EC 6.2.1.1). Catalysed by acetyl-CoA synthetase: SAEMRSA15_25130.

Other genes on the map:
  acsA (SAEMRSA15_16410): acetyl-coenzyme

The pathway described above: Glyoxylate and dicarboxylate metabolism - Staphylococcus aureus subsp. aureus HO 5096 0412 (MRSA)
KEGG pathway sux00630
Class: Metabolism > Carbohydrate metabolism

Modules complete in this genome:
  Glycine cleavage system (M00621)
